A KEGG organism pathway
Organism: Rahnella victoriana (Prokaryotes > Bacteria > Enterobacteria > Rahnella) (part 5 of 9)
Genes are placed on KEGG's reference pathway by orthology. The organism may not use every step.

[Reaction sequence 69]
(2) L-Citrulline + L-Aspartate <=> N-(L-Arginino)succinate. ATP + L-Citrulline + L-Aspartate <=> AMP + Diphosphate + N-(L-Arginino)succinate (R01954, EC 6.3.4.5). Catalysed by argininosuccinate synthase: argG (J9880_11510).
(3) N-(L-Arginino)succinate <=> L-Arginine + Fumarate. N-(L-Arginino)succinate <=> Fumarate + L-Arginine (R01086, EC 4.3.2.1). Catalysed by argininosuccinate lyase: argH (J9880_07055).

[Reaction sequence 70]
(1) 6-Sulfo-beta-D-quinovose <=> 6-Deoxy-6-sulfo-D-fructose (R10765, EC 5.3.1.31). Catalysed by sulfoquinovose isomerase: yihS (J9880_05835).
(2) 6-Deoxy-6-sulfo-D-fructose <=> 6-Deoxy-6-sulfo-D-fructose 1-phosphate. ATP + 6-Deoxy-6-sulfo-D-fructose <=> ADP + 6-Deoxy-6-sulfo-D-fructose 1-phosphate (R10970, EC 2.7.1.184). Catalysed by sulfofructose kinase: J9880_05850.
(3) 6-Deoxy-6-sulfo-D-fructose 1-phosphate <=> (2S)-3-Sulfolactaldehyde. 6-Deoxy-6-sulfo-D-fructose 1-phosphate <=> Glycerone phosphate + (2S)-3-Sulfolactaldehyde (R10760, EC 4.1.2.57). Catalysed by sulfofructosephosphate aldolase: yihT (J9880_05840).
(4) (2S)-3-Sulfolactaldehyde <=> (2S)-2,3-Dihydroxypropane-1-sulfonate. (2S)-2,3-Dihydroxypropane-1-sulfonate + NAD+ <=> (2S)-3-Sulfolactaldehyde + NADH + H+ (R10719, EC 1.1.1.373). Catalysed by 4-hydroxybutyrate dehydrogenase / sulfolactaldehyde 3-reductase: yihU (J9880_05845).

[Reaction sequence 71]
(1) D-Fructose 6-phosphate <=> D-Mannose 6-phosphate. D-Mannose 6-phosphate <=> D-Fructose 6-phosphate (R00772, EC 5.3.1.8). Catalysed by mannose-6-phosphate isomerase: manA (J9880_18295).
(2) D-Mannose 6-phosphate <=> D-Mannose 1-phosphate (R01818, EC 5.4.2.8). Catalysed by phosphomannomutase: cpsG (J9880_03480), J9880_06565.
(3) D-Mannose 1-phosphate <=> GDP-mannose. GTP + D-Mannose 1-phosphate <=> Diphosphate + GDP-mannose (R00885, EC 2.7.7.13). Catalysed by mannose-1-phosphate guanylyltransferase: J9880_03485.

[Reaction sequence 72]
(1) L-Serine <=> O-Acetyl-L-serine. L-Serine + Acetyl-CoA <=> O-Acetyl-L-serine + CoA (R00586, EC 2.3.1.30). Catalysed by serine O-acetyltransferase: cysE (J9880_07215).
(2) O-Acetyl-L-serine + Hydrogen sulfide <=> L-Cysteine. O-Acetyl-L-serine + Hydrogen sulfide <=> L-Cysteine + Acetate (R00897, EC 2.5.1.47). Catalysed by cysteine synthase: cysK (J9880_13345).

[Reaction sequence 73 (genes listed for only part of it)]
(1) Dimethylallyl diphosphate + Isopentenyl diphosphate <=> Geranyl diphosphate. Dimethylallyl diphosphate + Isopentenyl diphosphate <=> Diphosphate + Geranyl diphosphate (R01658, EC 2.5.1.1). Catalysed by farnesyl diphosphate synthase: ispA (J9880_02595).
(2) Geranyl diphosphate + Isopentenyl diphosphate <=> trans,trans-Farnesyl diphosphate. Geranyl diphosphate + Isopentenyl diphosphate <=> Diphosphate + trans,trans-Farnesyl diphosphate (R02003, EC 2.5.1.10). Catalysed by farnesyl diphosphate synthase: ispA.
(3) trans,trans-Farnesyl diphosphate + Isopentenyl diphosphate <=> Geranylgeranyl diphosphate. Reaction R02061. No gene is listed for this step.

[Reaction sequence 74]
(1) L-Glutamate <=> gamma-L-Glutamyl-L-cysteine. ATP + L-Glutamate + L-Cysteine <=> ADP + Orthophosphate + gamma-L-Glutamyl-L-cysteine (R00894, EC 6.3.2.2). Catalysed by glutamate---cysteine ligase: gshA (J9880_11035).
(2) gamma-L-Glutamyl-L-cysteine <=> Glutathione. ATP + gamma-L-Glutamyl-L-cysteine + Glycine <=> ADP + Orthophosphate + Glutathione (R00497, EC 6.3.2.3). Catalysed by glutathione synthase: gshB (J9880_03360).

[Reaction sequence 75]
(1) Acetyl-CoA <=> Acetyl phosphate. Acetyl-CoA + Orthophosphate <=> CoA + Acetyl phosphate (R00230, EC 2.3.1.8). Catalysed by phosphate acetyltransferase: pta (J9880_14080).
(2) Acetyl phosphate <=> Acetate. ATP + Acetate <=> ADP + Acetyl phosphate (R00315, EC 2.7.2.1). Catalysed by acetate kinase: ackA (J9880_14085), tdcD (J9880_23710).

[Reaction sequence 76]
(1) Starch <=> D-Glucose 1-phosphate. Starch + Orthophosphate <=> Amylose + D-Glucose 1-phosphate (R02111, EC 2.4.1.1). Catalysed by glycogen phosphorylase: glgP (J9880_08795), malP (J9880_08875), malP (J9880_10445); 4-alpha-glucanotransferase: malQ (J9880_08880), malQ (J9880_10450); glycogen debranching enzyme: glgX (J9880_08780).
(2) D-Glucose 1-phosphate <=> D-Glucose 6-phosphate (R08639, EC 5.4.2.2). Catalysed by phosphoglucomutase: pgm.

[Reaction sequence 77]
(1) L-Proline <=> (S)-1-Pyrroline-5-carboxylate. L-Proline + Quinone <=> (S)-1-Pyrroline-5-carboxylate + Hydroquinone (R01253, EC 1.5.5.2). Catalysed by RHH-type transcriptional regulator, proline utilization regulon repressor / proline dehydrogenase / delta 1-pyrroline-5-carboxylate dehydrogenase: putA (J9880_17475).
(2) (S)-1-Pyrroline-5-carboxylate <=> L-Glutamate 5-semialdehyde. L-Glutamate 5-semialdehyde <=> (S)-1-Pyrroline-5-carboxylate + H2O (R03314). Non-enzymatic.
(3) L-Glutamate 5-semialdehyde <=> L-Glutamate. L-Glutamate 5-semialdehyde + NADP+ + H2O <=> L-Glutamate + NADPH + H+ (R13148, EC 1.2.1.88). Catalysed by RHH-type transcriptional regulator, proline utilization regulon repressor / proline dehydrogenase / delta 1-pyrroline-5-carboxylate dehydrogenase: putA.

[Reaction sequence 78]
(1) UDP-N-acetyl-alpha-D-glucosamine <=> UDP-N-acetyl-D-mannosamine (R00420, EC 5.1.3.14). Catalysed by UDP-N-acetylglucosamine 2-epimerase (non-hydrolysing): wecB (J9880_06820).
(2) UDP-N-acetyl-D-mannosamine <=> UDP-N-acetyl-D-mannosaminouronate. UDP-N-acetyl-D-mannosamine + 2 NAD+ + H2O <=> UDP-N-acetyl-D-mannosaminouronate + 2 NADH + 2 H+ (R03317, EC 1.1.1.336). Catalysed by UDP-N-acetyl-D-mannosaminuronic acid dehydrogenase: wecC (J9880_06815).

[Reaction sequence 79 (genes listed for only part of it)]
(1) Acetyl-CoA <=> Pyruvate. Reaction R01196 (nifJ), as in the alternative to steps 1-3 of reaction sequence 56. Alternatively: Reaction R10866 (nifJ), as in the alternative to steps 1-3 of reaction sequence 56.
(2) Pyruvate <=> Phosphoenolpyruvate. ATP + Pyruvate + H2O <=> AMP + Phosphoenolpyruvate + Orthophosphate (R00199, EC 2.7.9.2). Catalysed by pyruvate, water dikinase: ppsA (J9880_20900).
(3) Phosphoenolpyruvate <=> Oxaloacetate. Orthophosphate + Oxaloacetate <=> H2O + Phosphoenolpyruvate + CO2 (R00345, EC 4.1.1.31). Catalysed by phosphoenolpyruvate carboxylase: ppc (J9880_07075).
(4) Oxaloacetate <=> (S)-Malate. Reaction R00342 (mdh), as in step 10 of reaction sequence 4.
(5) (S)-Malate <=> Fumarate. Reaction R01082 (J9880_21845, fumC, J9880_07930), as in step 9 of reaction sequence 4.
(6) Fumarate <=> Succinate. Reaction R02164 (sdhA, J9880_01425, sdhC, sdhD, frdA, J9880_09825, frdC, frdD), as in step 8 of reaction sequence 4. Alternatively: Succinate + NAD+ <=> Fumarate + NADH + H+ (R00402, EC 1.3.1.6). Catalysed by fumarate reductase (NADH): J9880_18755, J9880_21855.
(7) Succinate <=> Succinyl-CoA. Reaction R00405 (sucD, sucC), as in step 7 of reaction sequence 4.
(8) Succinyl-CoA <=> 2-Oxoglutarate. Reaction R01197. No gene is listed for this step.
(9) 2-Oxoglutarate <=> Isocitrate. Reaction R00267 (icd), as in step 3 of reaction sequence 4.
(10) Isocitrate <=> cis-Aconitate. Reaction R01900 (acnB, acnA), as in step 2 of reaction sequence 4.
(11) cis-Aconitate <=> Citrate. Reaction R01325 (acnB, acnA), as in step 2 of reaction sequence 4.
(12) Citrate <=> (3S)-Citryl-CoA. Reaction R01322. No gene is listed for this step.
(13) (3S)-Citryl-CoA <=> Oxaloacetate + Acetyl-CoA. Reaction R00354. No gene is listed for this step.

[Reaction sequence 80 (genes listed for only part of it)]
(1) CO2 + D-Ribulose 1,5-bisphosphate <=> 3-Phospho-D-glycerate. Reaction R00024. No gene is listed for this step.
(2) 3-Phospho-D-glycerate <=> 3-Phospho-D-glyceroyl phosphate. Reaction R01512 (pgk), as in step 7 of reaction sequence 12.
(3) 3-Phospho-D-glyceroyl phosphate <=> D-Glyceraldehyde 3-phosphate. Reaction R01061 (gap, gapA), as in step 6 of reaction sequence 12.
(4) D-Glyceraldehyde 3-phosphate <=> Glycerone phosphate. Reaction R01015 (tpiA), as in step 5 of reaction sequence 12.
(5) D-Glyceraldehyde 3-phosphate + Glycerone phosphate <=> D-Fructose 1,6-bisphosphate. Reaction R01068 (fbaA, fbaB), as in step 4 of reaction sequence 12.
(6) D-Fructose 1,6-bisphosphate <=> D-Fructose 6-phosphate. Reaction R00762 (glpX, fbp), as in step 8 of reaction sequence 21.
(7) D-Fructose 6-phosphate + D-Glyceraldehyde 3-phosphate <=> D-Erythrose 4-phosphate + D-Xylulose 5-phosphate. Reaction R01067 (tkt, J9880_14070, J9880_14075), as in step 8 of reaction sequence 6.
(8) D-Erythrose 4-phosphate + Glycerone phosphate <=> Sedoheptulose 1,7-bisphosphate. Sedoheptulose 1,7-bisphosphate <=> Glycerone phosphate + D-Erythrose 4-phosphate (R01829, EC 4.1.2.13). Catalysed by fructose-bisphosphate aldolase, class II: fbaA; fructose-bisphosphate aldolase, class I: fbaB.
(9) From the product of step 7: D-Erythrose 4-phosphate + D-Fructose 6-phosphate <=> Sedoheptulose 7-phosphate + D-Glyceraldehyde 3-phosphate. Reaction R08575 (tal), as in step 7 of reaction sequence 6.
(10) From the product of step 8: Sedoheptulose 1,7-bisphosphate <=> Sedoheptulose 7-phosphate. Reaction R01845. No gene is listed for this step.
(11) Sedoheptulose 7-phosphate + D-Glyceraldehyde 3-phosphate <=> D-Ribose 5-phosphate + D-Xylulose 5-phosphate. Reaction R01641 (tkt, J9880_14070, J9880_14075), as in step 6 of reaction sequence 6.
(12) D-Ribose 5-phosphate <=> D-Ribulose 5-phosphate. Reaction R01056 (rpiA), as in step 5 of reaction sequence 6.
(13) From the product of step 11: D-Xylulose 5-phosphate <=> D-Ribulose 5-phosphate. Reaction R01529 (rpe), as in step 4 of reaction sequence 6.
(14) D-Ribulose 5-phosphate <=> D-Ribulose 1,5-bisphosphate. ATP + D-Ribulose 5-phosphate <=> ADP + D-Ribulose 1,5-bisphosphate (R01523, EC 2.7.1.19). Catalysed by phosphoribulokinase: J9880_09225.

[Reaction sequence 81 (genes listed for only part of it)]
(1) Malonyl-[acyl-carrier protein] <=> Malonyl-[acp] methyl ester. S-Adenosyl-L-methionine + Malonyl-[acyl-carrier protein] <=> S-Adenosyl-L-homocysteine + Malonyl-[acp] methyl ester (R09543, EC 2.1.1.197). Catalysed by malonyl-CoA O-methyltransferase: bioC (J9880_01145).
(2) Malonyl-[acp] methyl ester <=> 3-Ketoglutaryl-[acp] methyl ester. Malonyl-[acp] methyl ester + Malonyl-[acyl-carrier protein] <=> 3-Ketoglutaryl-[acp] methyl ester + CO2 + Acyl-carrier protein (R10115, EC 2.3.1.179, 2.3.1.41). Catalysed by 3-oxoacyl-[acyl-carrier-protein] synthase I: J9880_12200, fabB; 3-oxoacyl-[acyl-carrier-protein] synthase II: fabF, J9880_12215, J9880_16875.
(3) 3-Ketoglutaryl-[acp] methyl ester <=> 3-Hydroxyglutaryl-[acp] methyl ester. 3-Ketoglutaryl-[acp] methyl ester + NADPH + H+ <=> 3-Hydroxyglutaryl-[acp] methyl ester + NADP+ (R10116, EC 1.1.1.100). Catalysed by 3-oxoacyl-[acyl-carrier protein] reductase: fabG, J9880_05730, J9880_05870, J9880_12210, J9880_15920, J9880_16890, J9880_19100.
(4) 3-Hydroxyglutaryl-[acp] methyl ester <=> Enoylglutaryl-[acp] methyl ester. 3-Hydroxyglutaryl-[acp] methyl ester <=> Enoylglutaryl-[acp] methyl ester + H2O (R10117, EC 4.2.1.59). Catalysed by 3-hydroxyacyl-[acyl-carrier-protein] dehydratase: fabZ.
(5) Enoylglutaryl-[acp] methyl ester <=> Glutaryl-[acp] methyl ester. Reaction R10118. No gene is listed for this step.
(6) Glutaryl-[acp] methyl ester <=> 3-Ketopimeloyl-[acp] methyl ester. Glutaryl-[acp] methyl ester + Malonyl-[acyl-carrier protein] <=> 3-Ketopimeloyl-[acp] methyl ester + CO2 + Acyl-carrier protein (R10119, EC 2.3.1.179, 2.3.1.41). Catalysed by 3-oxoacyl-[acyl-carrier-protein] synthase I: J9880_12200, fabB; 3-oxoacyl-[acyl-carrier-protein] synthase II: fabF, J9880_12215, J9880_16875.
(7) 3-Ketopimeloyl-[acp] methyl ester <=> 3-Hydroxypimeloyl-[acp] methyl ester. 3-Ketopimeloyl-[acp] methyl ester + NADPH + H+ <=> 3-Hydroxypimeloyl-[acp] methyl ester + NADP+ (R10120, EC 1.1.1.100). Catalysed by 3-oxoacyl-[acyl-carrier protein] reductase: fabG, J9880_05730, J9880_05870, J9880_12210, J9880_15920, J9880_16890, J9880_19100.
(8) 3-Hydroxypimeloyl-[acp] methyl ester <=> Enoylpimeloyl-[acp] methyl ester. 3-Hydroxypimeloyl-[acp] methyl ester <=> Enoylpimeloyl-[acp] methyl ester + H2O (R10121, EC 4.2.1.59). Catalysed by 3-hydroxyacyl-[acyl-carrier-protein] dehydratase: fabZ.
(9) Enoylpimeloyl-[acp] methyl ester <=> Pimeloyl-[acyl-carrier protein] methyl ester. Reaction R10122. No gene is listed for this step.
(10) Pimeloyl-[acyl-carrier protein] methyl ester <=> Pimeloyl-[acyl-carrier protein]. Pimeloyl-[acyl-carrier protein] methyl ester + H2O <=> Pimeloyl-[acyl-carrier protein] + Methanol (R09725, EC 3.1.1.85). Catalysed by pimeloyl-[acyl-carrier protein] methyl ester esterase: bioH (J9880_08900).

[Reaction sequence 82 (genes listed for only part of it)]
(1) Cob(II)yrinate a,c diamide <=> Adenosyl cobyrinate a,c diamide. 2 ATP + 2 Cob(II)yrinate a,c diamide + [Reduced NADPH---hemoprotein reductase] <=> 2 Triphosphate + 2 Adenosyl cobyrinate a,c diamide + [Oxidized NADPH---hemoprotein reductase] (R12184, EC 2.5.1.17). Catalysed by cob(I)alamin adenosyltransferase: cobO (J9880_20020).
(2) Adenosyl cobyrinate a,c diamide <=> Adenosyl cobyrinate hexaamide. Reaction R05225. No gene is listed for this step.
(3) Adenosyl cobyrinate hexaamide <=> Adenosyl cobinamide. Reaction R07302. No gene is listed for this step.
(4) Adenosyl cobinamide <=> Adenosyl cobinamide phosphate. Adenosyl cobinamide + ATP <=> Adenosyl cobinamide phosphate + ADP (R05221, EC 2.7.1.156). Catalysed by adenosylcobinamide kinase / adenosylcobinamide-phosphate guanylyltransferase: cobU (J9880_20040). Alternatively: Adenosyl cobinamide + GTP <=> Adenosyl cobinamide phosphate + GDP (R06558, EC 2.7.1.156). Catalysed by adenosylcobinamide kinase / adenosylcobinamide-phosphate guanylyltransferase: cobU.
(5) Adenosyl cobinamide phosphate <=> Adenosine-GDP-cobinamide. Adenosyl cobinamide phosphate + GTP <=> Adenosine-GDP-cobinamide + Diphosphate (R05222, EC 2.7.7.62). Catalysed by adenosylcobinamide kinase / adenosylcobinamide-phosphate guanylyltransferase: cobU.
(6) New starting compound: Dimethylbenzimidazole <=> N1-(5-Phospho-alpha-D-ribosyl)-5,6-dimethylbenzimidazole. Nicotinate D-ribonucleotide + Dimethylbenzimidazole <=> Nicotinate + N1-(5-Phospho-alpha-D-ribosyl)-5,6-dimethylbenzimidazole + H+ (R04148, EC 2.4.2.21). Catalysed by nicotinate-nucleotide--dimethylbenzimidazole phosphoribosyltransferase: cobT (J9880_20025).
(7) N1-(5-Phospho-alpha-D-ribosyl)-5,6-dimethylbenzimidazole <=> alpha-Ribazole. N1-(5-Phospho-alpha-D-ribosyl)-5,6-dimethylbenzimidazole + H2O <=> alpha-Ribazole + Orthophosphate (R04594, EC 3.1.3.73). Catalysed by alpha-ribazole phosphatase: cobC (J9880_20030).
(8) Adenosine-GDP-cobinamide + alpha-Ribazole <=> Cobamide coenzyme. Cobamide coenzyme + GMP <=> Adenosine-GDP-cobinamide + alpha-Ribazole (R05223, EC 2.7.8.26). Catalysed by adenosylcobinamide-GDP ribazoletransferase: cobS (J9880_20035).

[Reaction sequence 83 (genes listed for only part of it)]
(1) Oxaloacetate + Propanoyl-CoA <=> 2-Methylcitrate. Reaction R00931. No gene is listed for this step.
(2) 2-Methylcitrate <=> 2-Methyl-trans-aconitate. Reaction R11263. No gene is listed for this step.
(3) 2-Methyl-trans-aconitate <=> (Z)-But-2-ene-1,2,3-tricarboxylate. Reaction R11264. No gene is listed for this step.
(4) (Z)-But-2-ene-1,2,3-tricarboxylate <=> (2S,3R)-3-Hydroxybutane-1,2,3-tricarboxylate. (2S,3R)-3-Hydroxybutane-1,2,3-tricarboxylate <=> (Z)-But-2-ene-1,2,3-tricarboxylate + H2O (R04425, EC 4.2.1.99). Catalysed by aconitate hydratase 2 / 2-methylisocitrate dehydratase: acnB; aconitate hydratase A / 2-methylisocitrate dehydratase: acnA.
(5) (2S,3R)-3-Hydroxybutane-1,2,3-tricarboxylate <=> Succinate. (2S,3R)-3-Hydroxybutane-1,2,3-tricarboxylate <=> Pyruvate + Succinate (R00409, EC 4.1.3.30). Catalysed by isocitrate/methylisocitrate lyase: aceA.
(6) Succinate <=> Fumarate. Reaction R02164 (sdhA, J9880_01425, sdhC, sdhD, frdA, J9880_09825, frdC, frdD), as in step 8 of reaction sequence 4.
(7) Fumarate <=> (S)-Malate. Reaction R01082 (J9880_21845, fumC, J9880_07930), as in step 9 of reaction sequence 4.
(8) (S)-Malate <=> Oxaloacetate. Reaction R00342 (mdh), as in step 10 of reaction sequence 4. Alternatively: Reaction R00361 (J9880_08445, mqo), as in step 10 of reaction sequence 4.

[Reaction sequence 84 (genes listed for only part of it)]
(1) Chorismate <=> Anthranilate. Chorismate + Ammonia <=> Anthranilate + Pyruvate + H2O (R00985, EC 4.1.3.27). Catalysed by anthranilate synthase component I: J9880_20060. Alternatively: Chorismate + L-Glutamine <=> Anthranilate + Pyruvate + L-Glutamate (R00986, EC 4.1.3.27). Catalysed by anthranilate synthase component I: J9880_20060.
(2) Anthranilate <=> N-(5-Phospho-D-ribosyl)anthranilate. Reaction R01073. No gene is listed for this step.
(3) N-(5-Phospho-D-ribosyl)anthranilate <=> 1-(2-Carboxyphenylamino)-1-deoxy-D-ribulose 5-phosphate (R03509, EC 5.3.1.24). Catalysed by indole-3-glycerol phosphate synthase / phosphoribosylanthranilate isomerase: trpCF (J9880_20070).
(4) 1-(2-Carboxyphenylamino)-1-deoxy-D-ribulose 5-phosphate <=> Indoleglycerol phosphate. 1-(2-Carboxyphenylamino)-1-deoxy-D-ribulose 5-phosphate <=> Indoleglycerol phosphate + CO2 + H2O (R03508, EC 4.1.1.48). Catalysed by indole-3-glycerol phosphate synthase / phosphoribosylanthranilate isomerase: trpCF.
(5) Indoleglycerol phosphate <=> L-Tryptophan. L-Serine + Indoleglycerol phosphate <=> L-Tryptophan + D-Glyceraldehyde 3-phosphate + H2O (R02722, EC 4.2.1.20). Catalysed by tryptophan synthase alpha chain: trpA (J9880_20080); tryptophan synthase beta chain: trpB (J9880_20075).

[Reaction sequence 85 (genes listed for only part of it)]
(1) Xanthine <=> Urate. Reaction R02103 (J9880_12550, J9880_12555, xdhA, xdhB), as in step 7 of reaction sequence 33.
(2) Urate <=> 5-Hydroxyisourate. Urate + NADH + H+ + Oxygen <=> 5-Hydroxyisourate + NAD+ + H2O (R09514, EC 1.14.13.113). Catalysed by FAD-dependent urate hydroxylase: hpxO (J9880_05760).
(3) 5-Hydroxyisourate <=> 5-Hydroxy-2-oxo-4-ureido-2,5-dihydro-1H-imidazole-5-carboxylate. 5-Hydroxyisourate + H2O <=> 5-Hydroxy-2-oxo-4-ureido-2,5-dihydro-1H-imidazole-5-carboxylate (R06601, EC 3.5.2.17). Catalysed by 5-hydroxyisourate hydrolase: uraH (J9880_12365), uraH (J9880_13500).
(4) 5-Hydroxy-2-oxo-4-ureido-2,5-dihydro-1H-imidazole-5-carboxylate <=> (S)-Allantoin. 5-Hydroxy-2-oxo-4-ureido-2,5-dihydro-1H-imidazole-5-carboxylate <=> (S)-Allantoin + CO2 (R06604, EC 4.1.1.97). Catalysed by 2-oxo-4-hydroxy-4-carboxy-5-ureidoimidazoline decarboxylase: uraD (J9880_12360).
(5) (S)-Allantoin <=> Allantoate. (S)-Allantoin + H2O <=> Allantoate (R02425, EC 3.5.2.5). Catalysed by allantoinase: puuE (J9880_12300).
(6) Allantoate <=> Urea. Reaction R02422. No gene is listed for this step.

[Reaction sequence 86 (genes listed for only part of it)]
(1) D-Galactonate <=> 2-Dehydro-3-deoxy-D-galactonate. Reaction R03033. No gene is listed for this step.
(2) 2-Dehydro-3-deoxy-D-galactonate <=> 2-Dehydro-3-deoxy-6-phospho-D-galactonate. ATP + 2-Dehydro-3-deoxy-D-galactonate <=> ADP + 2-Dehydro-3-deoxy-6-phospho-D-galactonate (R03387, EC 2.7.1.58). Catalysed by 2-dehydro-3-deoxygalactonokinase: J9880_24235.
(3) 2-Dehydro-3-deoxy-6-phospho-D-galactonate <=> D-Glyceraldehyde 3-phosphate. 2-Dehydro-3-deoxy-6-phospho-D-galactonate <=> Pyruvate + D-Glyceraldehyde 3-phosphate (R01064, EC 4.1.2.21). Catalysed by 2-dehydro-3-deoxyphosphogalactonate aldolase: J9880_24240.
(4) D-Glyceraldehyde 3-phosphate <=> 3-Phospho-D-glyceroyl phosphate. Reaction R01061 (gap, gapA), as in step 6 of reaction sequence 12.
(5) 3-Phospho-D-glyceroyl phosphate <=> 3-Phospho-D-glycerate. Reaction R01512 (pgk), as in step 7 of reaction sequence 12.

[Reaction sequence 87 (genes listed for only part of it)]
(1) L-Glutamate <=> 4-Aminobutanoate. Reaction R00261. No gene is listed for this step.
(2) 4-Aminobutanoate <=> Succinate semialdehyde. 4-Aminobutanoate + 2-Oxoglutarate <=> Succinate semialdehyde + L-Glutamate (R01648, EC 2.6.1.19). Catalysed by 4-aminobutyrate aminotransferase: J9880_23205.
(3) Succinate semialdehyde <=> Succinate. Succinate semialdehyde + NAD+ + H2O <=> Succinate + NADH + H+ (R00713, EC 1.2.1.16, 1.2.1.24). Catalysed by succinate-semialdehyde dehydrogenase / glutarate-semialdehyde dehydrogenase: J9880_05470, J9880_14665; succinate-semialdehyde dehydrogenase: J9880_20495, J9880_23315. Alternatively: Succinate semialdehyde + NADP+ + H2O <=> Succinate + NADPH + H+ (R00714, EC 1.2.1.16, 1.2.1.79). Catalysed by succinate-semialdehyde dehydrogenase / glutarate-semialdehyde dehydrogenase: J9880_05470, J9880_14665; succinate-semialdehyde dehydrogenase: J9880_20495, J9880_23315.

[Reaction sequence 88 (genes listed for only part of it)]
(1) Putrescine <=> gamma-L-Glutamylputrescine. ATP + L-Glutamate + Putrescine <=> ADP + Orthophosphate + gamma-L-Glutamylputrescine (R07414, EC 6.3.1.11). Catalysed by gamma-glutamylputrescine synthase: J9880_15630.
(2) gamma-L-Glutamylputrescine <=> gamma-Glutamyl-gamma-aminobutyraldehyde. gamma-L-Glutamylputrescine + H2O + Oxygen <=> gamma-Glutamyl-gamma-aminobutyraldehyde + Ammonia + Hydrogen peroxide (R07415, EC 1.4.3.-). Catalysed by gamma-glutamylputrescine oxidase: J9880_15615.
(3) gamma-Glutamyl-gamma-aminobutyraldehyde <=> 4-(L-gamma-Glutamylamino)butanoate. Reaction R07417 or R07418. No gene is listed for this step.
(4) 4-(L-gamma-Glutamylamino)butanoate <=> 4-Aminobutanoate. 4-(L-gamma-Glutamylamino)butanoate + H2O <=> 4-Aminobutanoate + L-Glutamate (R07419, EC 3.5.1.94). Catalysed by gamma-glutamyl-gamma-aminobutyrate hydrolase: puuD (J9880_15625).

[Reaction sequence 89 (genes listed for only part of it)]
(1) Tetrahydrofolate <=> 5,10-Methylenetetrahydrofolate. 5,10-Methylenetetrahydrofolate + Glycine + H2O <=> Tetrahydrofolate + L-Serine (R00945, EC 2.1.2.1). Catalysed by glycine hydroxymethyltransferase: J9880_12970.
(2) 5,10-Methylenetetrahydrofolate <=> 5,10-Methenyltetrahydrofolate. 5,10-Methylenetetrahydrofolate + NADP+ <=> 5,10-Methenyltetrahydrofolate + NADPH (R01220, EC 1.5.1.5). Catalysed by methylenetetrahydrofolate dehydrogenase (NADP+) / methenyltetrahydrofolate cyclohydrolase: folD (J9880_01970).
(3) 5,10-Methenyltetrahydrofolate <=> 10-Formyltetrahydrofolate. 5,10-Methenyltetrahydrofolate + H2O <=> 10-Formyltetrahydrofolate + H+ (R01655, EC 3.5.4.9). Catalysed by methylenetetrahydrofolate dehydrogenase (NADP+) / methenyltetrahydrofolate cyclohydrolase: folD.
(4) 10-Formyltetrahydrofolate <=> Tetrahydrofolate. Reaction R00943. No gene is listed for this step.

[Reaction sequence 90 (genes listed for only part of it)]
(1) Pyruvate <=> (R)-2-Methylmalate. Reaction R07399. No gene is listed for this step.
(2) (R)-2-Methylmalate <=> 2-Methylmaleate. (R)-2-Methylmalate <=> 2-Methylmaleate + H2O (R03896, EC 4.2.1.35). Catalysed by 3-isopropylmalate/(R)-2-methylmalate dehydratase large subunit: leuC; 3-isopropylmalate/(R)-2-methylmalate dehydratase small subunit: leuD.
(3) 2-Methylmaleate <=> D-erythro-3-Methylmalate. 2-Methylmaleate + H2O <=> D-erythro-3-Methylmalate (R03898, EC 4.2.1.35). Catalysed by 3-isopropylmalate/(R)-2-methylmalate dehydratase large subunit: leuC; 3-isopropylmalate/(R)-2-methylmalate dehydratase small subunit: leuD.
(4) D-erythro-3-Methylmalate <=> 2-Oxobutanoate. 2-Oxobutanoate + CO2 + NADH + H+ <=> D-erythro-3-Methylmalate + NAD+ (R00994, EC 1.1.1.85). Catalysed by 3-isopropylmalate dehydrogenase: leuB.

[Reaction sequence 91 (genes listed for only part of it)]
(1) L-Methionine <=> S-Adenosyl-L-methionine. Reaction R00177 (metK), as in step 1 of reaction sequence 9.
(2) S-Adenosyl-L-methionine <=> S-Adenosyl-L-homocysteine. Reaction R10404. No gene is listed for this step.
(3) S-Adenosyl-L-homocysteine <=> S-Ribosyl-L-homocysteine. S-Adenosyl-L-homocysteine + H2O <=> S-Ribosyl-L-homocysteine + Adenine (R00194, EC 3.2.2.9). Catalysed by adenosylhomocysteine nucleosidase: mtnN.
(4) S-Ribosyl-L-homocysteine <=> L-Homocysteine. S-Ribosyl-L-homocysteine <=> (S)-4,5-Dihydroxypentane-2,3-dione + L-Homocysteine (R01291, EC 4.4.1.21). Catalysed by S-ribosylhomocysteine lyase: luxS (J9880_11040).
(5) L-Homocysteine <=> L-Cystathionine. Reaction R10305. No gene is listed for this step.
(6) L-Cystathionine <=> L-Cysteine. Reaction R01001. No gene is listed for this step.

[Reaction sequence 92 (genes listed for only part of it)]
(1) Sedoheptulose 7-phosphate <=> D-glycero-alpha-D-manno-Heptose 7-phosphate (R09769, EC 5.3.1.28). Catalysed by D-sedoheptulose 7-phosphate isomerase: lpcA.
(2) D-glycero-alpha-D-manno-Heptose 7-phosphate <=> D-glycero-alpha-D-manno-Heptose 1,7-bisphosphate. Reaction R09770. No gene is listed for this step.
(3) D-glycero-alpha-D-manno-Heptose 1,7-bisphosphate <=> D-glycero-alpha-D-manno-Heptose 1-phosphate. D-glycero-alpha-D-manno-Heptose 1,7-bisphosphate + H2O <=> D-glycero-alpha-D-manno-Heptose 1-phosphate + Orthophosphate (R09771, EC 3.1.3.83). Catalysed by D-glycero-D-manno-heptose 1,7-bisphosphate phosphatase: gmhB.
(4) D-glycero-alpha-D-manno-Heptose 1-phosphate <=> GDP-D-glycero-alpha-D-manno-heptose. Reaction R09772. No gene is listed for this step.

[Further reactions]
* 3-Hydroxypropionyl-CoA <=> Propenoyl-CoA. 3-Hydroxypropionyl-CoA <=> Propenoyl-CoA + H2O (R03045, EC 4.2.1.17). Catalysed by 3-hydroxyacyl-CoA dehydrogenase / enoyl-CoA hydratase / 3-hydroxybutyryl-CoA epimerase: fadJ; 3-hydroxyacyl-CoA dehydrogenase / enoyl-CoA hydratase / 3-hydroxybutyryl-CoA epimerase / enoyl-CoA isomerase: fadB.
* Propenoyl-CoA <=> Propanoyl-CoA. Propanoyl-CoA + NADP+ <=> Propenoyl-CoA + NADPH + H+ (R00919, EC 1.3.1.-). Catalysed by acrylyl-CoA reductase (NADPH): J9880_19875.
* 2-Hydroxymuconate <=> gamma-Oxalocrotonate (R03966, EC 5.3.2.6). Catalysed by 4-oxalocrotonate tautomerase: J9880_08400, J9880_08560, J9880_24520.
* Acetaldehyde <=> Acetyl-CoA. Acetaldehyde + CoA + NAD+ <=> Acetyl-CoA + NADH + H+ (R00228, EC 1.2.1.10). Catalysed by acetaldehyde dehydrogenase / alcohol dehydrogenase: adhE (J9880_20180).
* 2-Hydroxy-5-methyl-cis,cis-muconate <=> 2-Oxo-5-methyl-cis-muconate (R05389, EC 5.3.2.6). Catalysed by 4-oxalocrotonate tautomerase: J9880_08400, J9880_08560, J9880_24520.
* Propanal <=> Propanoyl-CoA. Propanal + NAD+ + CoA <=> Propanoyl-CoA + NADH + H+ (R09097, EC 1.2.1.87). Catalysed by propionaldehyde dehydrogenase: J9880_23725.
* 3-Oxo-OPC8-CoA <=> OPC6-CoA. OPC6-CoA + Acetyl-CoA <=> CoA + 3-Oxo-OPC8-CoA (R07891, EC 2.3.1.16). Catalysed by acetyl-CoA acyltransferase: fadA, fadI.
* 3-Oxo-OPC6-CoA <=> OPC4-CoA. OPC4-CoA + Acetyl-CoA <=> CoA + 3-Oxo-OPC6-CoA (R07895, EC 2.3.1.16). Catalysed by acetyl-CoA acyltransferase: fadA, fadI.
* 3-Oxo-OPC4-CoA <=> (+)-7-Isojasmonic acid CoA. (+)-7-Isojasmonic acid CoA + Acetyl-CoA <=> CoA + 3-Oxo-OPC4-CoA (R07899, EC 2.3.1.16). Catalysed by acetyl-CoA acyltransferase: fadA, fadI.
* 2-Oxoglutarate <=> L-Glutamate. L-Glutamate + NADP+ + H2O <=> 2-Oxoglutarate + Ammonia + NADPH + H+ (R00248, EC 1.4.1.13, 1.4.1.4). Catalysed by glutamate dehydrogenase (NADP+): gdhA (J9880_10520); glutamate synthase (NADPH) large chain: gltB (J9880_05225); glutamate synthase (NADPH) small chain: J9880_05230.
* trans-Anhydromevalonate 5-phosphate <=> Isopentenyl phosphate. trans-Anhydromevalonate 5-phosphate <=> Isopentenyl phosphate + CO2 (R12895, EC 4.1.1.126). Catalysed by flavin prenyltransferase: J9880_12575, J9880_14000, J9880_23890.
* 5-Oxopentanoate <=> Glutarate. 5-Oxopentanoate + NAD+ + H2O <=> Glutarate + NADH + H+ (R02401, EC 1.2.1.20). Catalysed by succinate-semialdehyde dehydrogenase / glutarate-semialdehyde dehydrogenase: J9880_05470, J9880_14665.
* L-Lysine <=> D-Lysine (R00460, EC 5.1.1.10). Catalysed by amino-acid racemase: J9880_13485.
* (R)-2-Hydroxyglutarate <=> 2-Oxoglutarate (R13036, EC 1.1.-.-). Catalysed by (R)-2-hydroxyglutarate dehydrogenase: J9880_20885.
* Hydroxypyruvate <=> D-Glycerate. D-Glycerate + NAD+ <=> Hydroxypyruvate + NADH + H+ (R01388, EC 1.1.1.81). Catalysed by glyoxylate/hydroxypyruvate/2-ketogluconate reductase: ghrB (J9880_07840); glyoxylate/hydroxypyruvate reductase: ghrA (J9880_16030).
* D-Glycerate <=> 2-Phospho-D-glycerate. D-Glycerate + ATP <=> 2-Phospho-D-glycerate + ADP (R08572, EC 2.7.1.165). Catalysed by glycerate 2-kinase: J9880_10825.
* 2-Phosphoglycolate <=> Glycolate. 2-Phosphoglycolate + H2O <=> Glycolate + Orthophosphate (R01334, EC 3.1.3.18). Catalysed by phosphoglycolate phosphatase: J9880_09120, J9880_23575.
* Hydroxypyruvate <=> D-Glycerate. D-Glycerate + NADP+ <=> Hydroxypyruvate + NADPH + H+ (R01392, EC 1.1.1.79, 1.1.1.81). Catalysed by glyoxylate/hydroxypyruvate/2-ketogluconate reductase: ghrB; glyoxylate/hydroxypyruvate reductase: ghrA.
* Uridine <=> alpha-D-Ribose 1-phosphate. Uridine + Orthophosphate <=> Uracil + alpha-D-Ribose 1-phosphate (R01876, EC 2.4.2.2, 2.4.2.3). Catalysed by uridine phosphorylase: udp (J9880_06345); purine/pyrimidine-nucleoside phosphorylase: ppnP.
* D-Xylulose <=> D-Xylulose 5-phosphate. ATP + D-Xylulose <=> ADP + D-Xylulose 5-phosphate (R01639, EC 2.7.1.17). Catalysed by xylulokinase: xylB (J9880_17085).
* 4-Methylbenzyl alcohol <=> p-Tolualdehyde. 4-Methylbenzyl alcohol + NAD+ <=> p-Tolualdehyde + NADH + H+ (R05282, EC 1.1.1.90). Catalysed by aryl-alcohol dehydrogenase: J9880_14720.
* 2-Methylbenzyl alcohol <=> 2-Methylbenzaldehyde. 2-Methylbenzyl alcohol + NAD+ <=> 2-Methylbenzaldehyde + NADH + H+ (R05348, EC 1.1.1.90). Catalysed by aryl-alcohol dehydrogenase: J9880_14720.
* 3-Methylbenzyl alcohol <=> 3-Methylbenzaldehyde. 3-Methylbenzyl alcohol + NAD+ <=> 3-Methylbenzaldehyde + NADH + H+ (R05347, EC 1.1.1.90). Catalysed by aryl-alcohol dehydrogenase: J9880_14720.
* 5-Carboxy-2-pentenoyl-CoA <=> (3S)-3-Hydroxyadipyl-CoA. 5-Carboxy-2-pentenoyl-CoA + H2O <=> (3S)-3-Hydroxyadipyl-CoA (R06942, EC 4.2.1.17). Catalysed by 3-hydroxyacyl-CoA dehydrogenase / enoyl-CoA hydratase / 3-hydroxybutyryl-CoA epimerase: fadJ; 3-hydroxyacyl-CoA dehydrogenase / enoyl-CoA hydratase / 3-hydroxybutyryl-CoA epimerase / enoyl-CoA isomerase: fadB.
* (3S)-3-Hydroxyadipyl-CoA <=> 3-Oxoadipyl-CoA. (3S)-3-Hydroxyadipyl-CoA + NAD+ <=> 3-Oxoadipyl-CoA + NADH + H+ (R06941, EC 1.1.1.35). Catalysed by 3-hydroxyacyl-CoA dehydrogenase / enoyl-CoA hydratase / 3-hydroxybutyryl-CoA epimerase: fadJ; 3-hydroxyacyl-CoA dehydrogenase / enoyl-CoA hydratase / 3-hydroxybutyryl-CoA epimerase / enoyl-CoA isomerase: fadB.
* 3-Oxoadipyl-CoA <=> Succinyl-CoA. Succinyl-CoA + Acetyl-CoA <=> CoA + 3-Oxoadipyl-CoA (R00829, EC 2.3.1.16). Catalysed by acetyl-CoA acyltransferase: fadA, fadI.
* 3,4-Dihydroxy-L-phenylalanine <=> 4,5-seco-Dopa. 3,4-Dihydroxy-L-phenylalanine + Oxygen <=> 4,5-seco-Dopa (R08836, EC 1.13.11.-). Catalysed by 4,5-DOPA dioxygenase extradiol: ygiD (J9880_10685).

The pathway described above: Metabolic pathways - Rahnella victoriana
KEGG pathway rvc01100
